Pathway: Biosynthesis of cofactors - Picosynechococcus sp. PCC 7003 (part 2 of 2)
KEGG pathway syl01240
Organism: Picosynechococcus sp. PCC 7003 (Prokaryotes > Bacteria > Cyanobacteriota > Picosynechococcus)
Derived from the reference map by orthology, which does not show that the pathway is active here.

Pimeloyl-ACP biosynthesis, BioC-BioH pathway, malonyl-ACP => pimeloyl-ACP (module M00572, partly present):
(5) Enoylglutaryl-[acp] methyl ester => Glutaryl-[acp] methyl ester. Enoylglutaryl-[acp] methyl ester + NADPH + H+ <=> Glutaryl-[acp] methyl ester + NADP+ (R10118, EC 1.3.1.10). Catalysed by enoyl-[acyl-carrier protein] reductase I: AWQ21_08210.
(6) Glutaryl-[acp] methyl ester => 3-Ketopimeloyl-[acp] methyl ester. Glutaryl-[acp] methyl ester + Malonyl-[acyl-carrier protein] <=> 3-Ketopimeloyl-[acp] methyl ester + CO2 + Acyl-carrier protein (R10119, EC 2.3.1.179). Catalysed by 3-oxoacyl-[acyl-carrier-protein] synthase II: AWQ21_04490, AWQ21_04625.
(7) 3-Ketopimeloyl-[acp] methyl ester => 3-Hydroxypimeloyl-[acp] methyl ester. 3-Ketopimeloyl-[acp] methyl ester + NADPH + H+ <=> 3-Hydroxypimeloyl-[acp] methyl ester + NADP+ (R10120, EC 1.1.1.100). Catalysed by 3-oxoacyl-[acyl-carrier protein] reductase: AWQ21_12695.
(8) 3-Hydroxypimeloyl-[acp] methyl ester => Enoylpimeloyl-[acp] methyl ester. 3-Hydroxypimeloyl-[acp] methyl ester <=> Enoylpimeloyl-[acp] methyl ester + H2O (R10121, EC 4.2.1.59). Catalysed by 3-hydroxyacyl-[acyl-carrier-protein] dehydratase: AWQ21_00345.
(9) Enoylpimeloyl-[acp] methyl ester => Pimeloyl-[acyl-carrier protein] methyl ester. Enoylpimeloyl-[acp] methyl ester + NADPH + H+ <=> Pimeloyl-[acyl-carrier protein] methyl ester + NADP+ (R10122, EC 1.3.1.10). Catalysed by enoyl-[acyl-carrier protein] reductase I: AWQ21_08210.
(10) Pimeloyl-[acyl-carrier protein] methyl ester => Pimeloyl-[acyl-carrier protein]. Reaction R09725. No gene is listed for this step.

De novo pyrimidine biosynthesis, glutamine (+ PRPP) => UMP (module M00051, partly present):
(1) L-Glutamine => Carbamoyl phosphate. 2 ATP + L-Glutamine + HCO3- + H2O <=> 2 ADP + Orthophosphate + L-Glutamate + Carbamoyl phosphate (R00575, EC 6.3.5.5). Catalysed by carbamoyl-phosphate synthase large subunit: AWQ21_12050; carbamoyl-phosphate synthase small subunit: AWQ21_11965.
(2) Carbamoyl phosphate => N-Carbamoyl-L-aspartate. Carbamoyl phosphate + L-Aspartate <=> Orthophosphate + N-Carbamoyl-L-aspartate (R01397, EC 2.1.3.2). Catalysed by aspartate carbamoyltransferase catalytic subunit: AWQ21_05205.
(3) N-Carbamoyl-L-aspartate => (S)-Dihydroorotate. (S)-Dihydroorotate + H2O <=> N-Carbamoyl-L-aspartate (R01993, EC 3.5.2.3). Catalysed by dihydroorotase: AWQ21_10560, AWQ21_10690.
(4) (S)-Dihydroorotate => Orotate. (S)-Dihydroorotate + Fumarate <=> Orotate + Succinate (R01867, EC 1.3.98.1). Catalysed by dihydroorotate dehydrogenase (fumarate): AWQ21_07330. Alternatively: (S)-Dihydroorotate + Quinone <=> Orotate + Hydroquinone (R01868, EC 1.3.5.2). Catalysed by dihydroorotate dehydrogenase: AWQ21_11110.
(5) Orotate + 5-Phospho-alpha-D-ribose 1-diphosphate => Orotidine 5'-phosphate. Orotidine 5'-phosphate + Diphosphate <=> Orotate + 5-Phospho-alpha-D-ribose 1-diphosphate (R01870, EC 2.4.2.10). Catalysed by orotate phosphoribosyltransferase: AWQ21_06640; uridine monophosphate synthetase: AWQ21_03185.
(6) Orotidine 5'-phosphate => UMP. Orotidine 5'-phosphate <=> UMP + CO2 (R00965, EC 4.1.1.23). Catalysed by orotidine-5'-phosphate decarboxylase: AWQ21_02535; uridine monophosphate synthetase: AWQ21_03185.

Thiamine biosynthesis, prokaryotes, AIR (+ DXP/tyrosine) => TMP/TPP (module M00127, partly present):
(1) Sulfur-carrier protein => Adenylyl-[sulfur-carrier protein]. Reaction R07459. No gene is listed for this step.
(2) Adenylyl-[sulfur-carrier protein] => Thiocarboxy-[sulfur-carrier protein]. Reaction R07461. No gene is listed for this step.
(3) New starting compound: L-Tyrosine => Iminoglycine. Reaction R10246. No gene is listed for this step.
(4) 1-Deoxy-D-xylulose 5-phosphate + Iminoglycine + Thiocarboxy-[sulfur-carrier protein] => 2-[(2R,5Z)-2-Carboxy-4-methylthiazol-5(2H)-ylidene]ethyl phosphate. 1-Deoxy-D-xylulose 5-phosphate + Iminoglycine + Thiocarboxy-[sulfur-carrier protein] <=> 2-[(2R,5Z)-2-Carboxy-4-methylthiazol-5(2H)-ylidene]ethyl phosphate + Sulfur-carrier protein + 2 H2O (R10247, EC 2.8.1.10). Catalysed by thiazole synthase: AWQ21_09330.
(5) 2-[(2R,5Z)-2-Carboxy-4-methylthiazol-5(2H)-ylidene]ethyl phosphate => 2-(2-Carboxy-4-methylthiazol-5-yl)ethyl phosphate. Reaction R09977. No gene is listed for this step.
(6) New starting compound: Aminoimidazole ribotide => 4-Amino-2-methyl-5-(phosphooxymethyl)pyrimidine. Aminoimidazole ribotide + S-Adenosyl-L-methionine <=> 4-Amino-2-methyl-5-(phosphooxymethyl)pyrimidine + 5'-Deoxyadenosine + L-Methionine + Formate + CO (R03472, EC 4.1.99.17). Catalysed by phosphomethylpyrimidine synthase: AWQ21_05475.
(7) 4-Amino-2-methyl-5-(phosphooxymethyl)pyrimidine => 4-Amino-5-hydroxymethyl-2-methylpyrimidine diphosphate. ATP + 4-Amino-2-methyl-5-(phosphooxymethyl)pyrimidine <=> ADP + 4-Amino-5-hydroxymethyl-2-methylpyrimidine diphosphate (R04509, EC 2.7.4.7). Catalysed by hydroxymethylpyrimidine/phosphomethylpyrimidine kinase: AWQ21_00125.
(8) 4-Amino-5-hydroxymethyl-2-methylpyrimidine diphosphate + 2-(2-Carboxy-4-methylthiazol-5-yl)ethyl phosphate => Thiamin monophosphate. 4-Amino-5-hydroxymethyl-2-methylpyrimidine diphosphate + 2-(2-Carboxy-4-methylthiazol-5-yl)ethyl phosphate <=> Thiamin monophosphate + Diphosphate + CO2 (R10712, EC 2.5.1.3). Catalysed by thiamine-phosphate pyrophosphorylase: AWQ21_01400.
(9) Thiamin monophosphate => Thiamin diphosphate. ATP + Thiamin monophosphate <=> ADP + Thiamin diphosphate (R00617, EC 2.7.4.16). Catalysed by thiamine-monophosphate kinase: AWQ21_06395.

Pantothenate biosynthesis, valine/L-aspartate => pantothenate (module M00119, partly present):
(1) L-Valine <=> 3-Methyl-2-oxobutanoic acid. L-Valine + 2-Oxoglutarate <=> 3-Methyl-2-oxobutanoic acid + L-Glutamate (R01214, EC 2.6.1.42). Catalysed by branched-chain amino acid aminotransferase: AWQ21_09145.
(2) 3-Methyl-2-oxobutanoic acid => 2-Dehydropantoate. 5,10-Methylenetetrahydrofolate + 3-Methyl-2-oxobutanoic acid + H2O <=> Tetrahydrofolate + 2-Dehydropantoate (R01226, EC 2.1.2.11). Catalysed by 3-methyl-2-oxobutanoate hydroxymethyltransferase: AWQ21_09315.
(3) 2-Dehydropantoate => (R)-Pantoate. Reaction R02472. No gene is listed for this step.
(4) New starting compound: L-Aspartate => beta-Alanine. L-Aspartate <=> beta-Alanine + CO2 (R00489, EC 4.1.1.11). Catalysed by aspartate 1-decarboxylase: AWQ21_11840.
(5) (R)-Pantoate + beta-Alanine => Pantothenate. ATP + (R)-Pantoate + beta-Alanine <=> AMP + Diphosphate + Pantothenate (R02473, EC 6.3.2.1). Catalysed by pantoate ligase / CMP/dCMP kinase: AWQ21_01765.

C1-unit interconversion, prokaryotes (module M00140, partly present):
(1) Tetrahydrofolate => 5,10-Methylenetetrahydrofolate. 5,10-Methylenetetrahydrofolate + Glycine + H2O <=> Tetrahydrofolate + L-Serine (R00945, EC 2.1.2.1). Catalysed by glycine hydroxymethyltransferase: glyA (AWQ21_12380).
(2) 5,10-Methylenetetrahydrofolate <=> 5,10-Methenyltetrahydrofolate. 5,10-Methylenetetrahydrofolate + NADP+ <=> 5,10-Methenyltetrahydrofolate + NADPH (R01220, EC 1.5.1.5). Catalysed by methylenetetrahydrofolate dehydrogenase (NADP+) / methenyltetrahydrofolate cyclohydrolase: AWQ21_05180.
(3) 5,10-Methenyltetrahydrofolate <=> 10-Formyltetrahydrofolate. 5,10-Methenyltetrahydrofolate + H2O <=> 10-Formyltetrahydrofolate + H+ (R01655, EC 3.5.4.9). Catalysed by methylenetetrahydrofolate dehydrogenase (NADP+) / methenyltetrahydrofolate cyclohydrolase: AWQ21_05180.
(4) 10-Formyltetrahydrofolate => Tetrahydrofolate. Reaction R00943. No gene is listed for this step.

Further reactions:
  Uroporphyrinogen III => Precorrin 2. 2 S-Adenosyl-L-methionine + Uroporphyrinogen III <=> 2 S-Adenosyl-L-homocysteine + Precorrin 2 (R03194, EC 2.1.1.107). Catalysed by uroporphyrin-III C-methyltransferase: AWQ21_13940; uroporphyrinogen III methyltransferase / synthase: AWQ21_06710.
  Sirohydrochlorin => Cobalt-sirohydrochlorin. Sirohydrochlorin + Cobalt ion <=> Cobalt-sirohydrochlorin + 2 H+ (R05807, EC 4.99.1.3). Catalysed by sirohydrochlorin cobaltochelatase: AWQ21_00565.
  Cobalt-dihydro-precorrin 6 => Cobalt-precorrin 7. Cobalt-dihydro-precorrin 6 + S-Adenosyl-L-methionine <=> Cobalt-precorrin 7 + S-Adenosyl-L-homocysteine + CO2 (R07774, EC 2.1.1.196). Catalysed by cobalt-precorrin-6B (C15)-methyltransferase: AWQ21_05135.
  Cobalt-precorrin 8 <=> Cobyrinate (R05814, EC 5.4.99.60). Catalysed by precorrin-8X/cobalt-precorrin-8 methylmutase: AWQ21_02625.
  Precorrin 8X <=> Hydrogenobyrinate (R05177, EC 5.4.99.61). Catalysed by precorrin-8X/cobalt-precorrin-8 methylmutase: AWQ21_02625.
  Chorismate <=> 4-Hydroxybenzoate. 4-Hydroxybenzoate + Pyruvate <=> Chorismate (R01302, EC 4.1.3.40). Catalysed by chorismate lyase: AWQ21_02685.
  4-Hydroxybenzoate + all-trans-Polyprenyl diphosphate => 4-Hydroxy-3-polyprenylbenzoate. all-trans-Polyprenyl diphosphate + 4-Hydroxybenzoate <=> 4-Hydroxy-3-polyprenylbenzoate + Diphosphate (R05000, EC 2.5.1.39). Catalysed by 4-hydroxybenzoate polyprenyltransferase: ubiA (AWQ21_07100).
  4-Hydroxy-3-polyprenylbenzoate => 2-Polyprenylphenol. 2-Polyprenylphenol + CO2 <=> 4-Hydroxy-3-polyprenylbenzoate (R04985, EC 4.1.1.98). Catalysed by 4-hydroxy-3-polyprenylbenzoate decarboxylase: AWQ21_05565; flavin prenyltransferase: AWQ21_07160.
  2-Polyprenyl-6-methoxyphenol => 2-Methoxy-6-all-trans-polyprenyl-1,4-benzoquinol. 2-Polyprenyl-6-methoxyphenol + Oxygen <=> 2-Methoxy-6-all-trans-polyprenyl-1,4-benzoquinol + H2O (R12658, EC 1.14.13.-). Catalysed by 2-octaprenyl-6-methoxyphenol hydroxylase: AWQ21_08830.
  Adenosyl cobyrinate a,c diamide => Adenosyl cobyrinate hexaamide. Adenosyl cobyrinate a,c diamide + 4 L-Glutamine + 4 ATP + 4 H2O <=> Adenosyl cobyrinate hexaamide + 4 L-Glutamate + 4 Orthophosphate + 4 ADP (R05225, EC 6.3.5.10). Catalysed by adenosylcobyric acid synthase: AWQ21_08080.
  Adenosyl cobinamide => Adenosyl cobinamide phosphate. Adenosyl cobinamide + ATP <=> Adenosyl cobinamide phosphate + ADP (R05221, EC 2.7.1.156). Catalysed by adenosylcobinamide kinase / adenosylcobinamide-phosphate guanylyltransferase: AWQ21_08450.
  Adenosyl cobinamide => Adenosyl cobinamide phosphate. Adenosyl cobinamide + GTP <=> Adenosyl cobinamide phosphate + GDP (R06558, EC 2.7.1.156). Catalysed by adenosylcobinamide kinase / adenosylcobinamide-phosphate guanylyltransferase: AWQ21_08450.
  Adenosyl cobinamide phosphate => Adenosine-GDP-cobinamide. Adenosyl cobinamide phosphate + GTP <=> Adenosine-GDP-cobinamide + Diphosphate (R05222, EC 2.7.7.62). Catalysed by adenosylcobinamide kinase / adenosylcobinamide-phosphate guanylyltransferase: AWQ21_08450.
  Adenosine-GDP-cobinamide + alpha-Ribazole => Cobamide coenzyme. Cobamide coenzyme + GMP <=> Adenosine-GDP-cobinamide + alpha-Ribazole (R05223, EC 2.7.8.26). Catalysed by adenosylcobinamide-GDP ribazoletransferase: AWQ21_14010.
  Coproporphyrin III => Fe-coproporphyrin III. Fe-coproporphyrin III + 2 H+ <=> Coproporphyrin III + Fe2+ (R11329, EC 4.99.1.9). Catalysed by protoporphyrin/coproporphyrin ferrochelatase: AWQ21_11580.
  D-Fructose 6-phosphate => D-Mannose 6-phosphate. D-Mannose 6-phosphate <=> D-Fructose 6-phosphate (R00772, EC 5.3.1.8). Catalysed by mannose-6-phosphate isomerase: AWQ21_00045, AWQ21_10085.
  6-(Hydroxymethyl)-7,8-dihydropterin => Dihydropteroate. 6-(Hydroxymethyl)-7,8-dihydropterin + 4-Aminobenzoate <=> Dihydropteroate + H2O (R03066, EC 2.5.1.15). Catalysed by dihydropteroate synthase: AWQ21_06200.
  6-Hydroxymethyl-7,8-dihydropterin diphosphate => Dihydropteroate. 6-Hydroxymethyl-7,8-dihydropterin diphosphate + 4-Aminobenzoate <=> Diphosphate + Dihydropteroate (R03067, EC 2.5.1.15). Catalysed by dihydropteroate synthase: AWQ21_06200.
  Dihydropteroate => Dihydrofolate. ATP + Dihydropteroate + L-Glutamate <=> ADP + Orthophosphate + Dihydrofolate (R02237, EC 6.3.2.12, 6.3.2.17). Catalysed by dihydrofolate synthase / folylpolyglutamate synthase: AWQ21_02100.
  UDP-glucose => UDP-glucuronate. UDP-glucose + H2O + 2 NAD+ <=> UDP-glucuronate + 2 NADH + 2 H+ (R00286, EC 1.1.1.22). Catalysed by UDPglucose 6-dehydrogenase: AWQ21_12850.
  3-Amino-2-oxopropyl phosphate => Pyridoxine phosphate. 3-Amino-2-oxopropyl phosphate + 1-Deoxy-D-xylulose 5-phosphate <=> Pyridoxine phosphate + Orthophosphate + 2 H2O (R05838, EC 2.6.99.2). Catalysed by pyridoxine 5-phosphate synthase: AWQ21_00465.
  Pyridoxine phosphate => Pyridoxal phosphate. Pyridoxine phosphate + Oxygen <=> Hydrogen peroxide + Pyridoxal phosphate (R00278, EC 1.4.3.5). Catalysed by pyridoxamine 5'-phosphate oxidase: AWQ21_06945, AWQ21_11570.
  5-Amino-6-(1-D-ribitylamino)uracil => 5-Amino-5-(4-hydroxybenzyl)-6-(D-ribitylimino)-5,6-dihydrouracil. 5-Amino-6-(1-D-ribitylamino)uracil + L-Tyrosine + S-Adenosyl-L-methionine <=> 5-Amino-5-(4-hydroxybenzyl)-6-(D-ribitylimino)-5,6-dihydrouracil + Iminoglycine + L-Methionine + 5'-Deoxyadenosine (R12161, EC 2.5.1.147). Catalysed by 5-amino-6-(D-ribitylamino)uracil---L-tyrosine 4-hydroxyphenyl transferase: AWQ21_08970.
  5-Amino-5-(4-hydroxybenzyl)-6-(D-ribitylimino)-5,6-dihydrouracil => 7,8-Didemethyl-8-hydroxy-5-deazariboflavin. 5-Amino-5-(4-hydroxybenzyl)-6-(D-ribitylimino)-5,6-dihydrouracil + S-Adenosyl-L-methionine <=> 7,8-Didemethyl-8-hydroxy-5-deazariboflavin + Ammonia + L-Methionine + 5'-Deoxyadenosine (R12162, EC 4.3.1.32). Catalysed by 7,8-didemethyl-8-hydroxy-5-deazariboflavin synthase: AWQ21_07190.
  7,8-Diaminononanoate => Dethiobiotin. ATP + 7,8-Diaminononanoate + CO2 <=> ADP + Orthophosphate + Dethiobiotin (R03182, EC 6.3.3.3). Catalysed by dethiobiotin synthetase: AWQ21_13650.
  (2R)-O-Phospho-3-sulfolactate => (2R)-3-Sulfolactate. (2R)-O-Phospho-3-sulfolactate + H2O <=> (2R)-3-Sulfolactate + Orthophosphate (R05789, EC 3.1.3.71). Catalysed by 2-phosphosulfolactate phosphatase: AWQ21_09285.
  gamma-L-Glutamyl-L-cysteine => Glutathione. ATP + gamma-L-Glutamyl-L-cysteine + Glycine <=> ADP + Orthophosphate + Glutathione (R00497, EC 6.3.2.3). Catalysed by glutathione synthase: AWQ21_05835.
  2-Methyl-6-solanyl-1,4-benzoquinol => Plastoquinol-9. S-Adenosyl-L-methionine + 2-Methyl-6-solanyl-1,4-benzoquinol <=> S-Adenosyl-L-homocysteine + Plastoquinol-9 (R10709, EC 2.1.1.295). Catalysed by MPBQ/MSBQ methyltransferase: AWQ21_13595.
  Chorismate => 4-Amino-4-deoxychorismate. Chorismate + L-Glutamine <=> 4-Amino-4-deoxychorismate + L-Glutamate (R01716, EC 2.6.1.85). Catalysed by para-aminobenzoate synthetase component I: AWQ21_05660.
  4-Amino-4-deoxychorismate => 4-Aminobenzoate. 4-Amino-4-deoxychorismate <=> 4-Aminobenzoate + Pyruvate (R05553, EC 4.1.3.38). Catalysed by 4-amino-4-deoxychorismate lyase: AWQ21_01995.
  Heme => Heme O. Heme + H2O + trans,trans-Farnesyl diphosphate <=> Heme O + Diphosphate (R07411, EC 2.5.1.141). Catalysed by heme o synthase: AWQ21_05900.
  GTP => 7,8-Dihydroneopterin 3'-triphosphate. GTP + H2O <=> 7,8-Dihydroneopterin 3'-triphosphate + Formate (R00424, EC 3.5.4.16). Catalysed by GTP cyclohydrolase IA: AWQ21_01450, AWQ21_12315.
  7,8-Dihydroneopterin 3'-triphosphate => 6-Pyruvoyltetrahydropterin. 7,8-Dihydroneopterin 3'-triphosphate <=> 6-Pyruvoyltetrahydropterin + Triphosphate (R04286, EC 4.2.3.12). Catalysed by 6-pyruvoyltetrahydropterin/6-carboxytetrahydropterin synthase: AWQ21_02405.
  4-Methyl-5-(2-phosphooxyethyl)thiazole + 4-Amino-5-hydroxymethyl-2-methylpyrimidine diphosphate => Thiamin monophosphate. 4-Amino-5-hydroxymethyl-2-methylpyrimidine diphosphate + 4-Methyl-5-(2-phosphooxyethyl)thiazole <=> Diphosphate + Thiamin monophosphate (R03223, EC 2.5.1.3). Catalysed by thiamine-phosphate pyrophosphorylase: AWQ21_01400.
  NAD+ => NADP+. ATP + NAD+ <=> ADP + NADP+ (R00104, EC 2.7.1.23). Catalysed by NAD+ kinase: ppnK (AWQ21_01115), ppnK (AWQ21_11430).
  Tetrahydrofolate <=> THF-L-glutamate. ATP + Tetrahydrofolate + L-Glutamate <=> ADP + Orthophosphate + THF-L-glutamate (R00942, EC 6.3.2.17). Catalysed by dihydrofolate synthase / folylpolyglutamate synthase: AWQ21_02100.
  4-Amino-5-hydroxymethyl-2-methylpyrimidine => 4-Amino-2-methyl-5-(phosphooxymethyl)pyrimidine. ATP + 4-Amino-5-hydroxymethyl-2-methylpyrimidine <=> ADP + 4-Amino-2-methyl-5-(phosphooxymethyl)pyrimidine (R03471, EC 2.7.1.49). Catalysed by hydroxymethylpyrimidine/phosphomethylpyrimidine kinase: AWQ21_00125.
  Enzyme N6-(dihydrolipoyl)lysine <=> Enzyme N6-(lipoyl)lysine. Enzyme N6-(dihydrolipoyl)lysine + NAD+ <=> Enzyme N6-(lipoyl)lysine + NADH + H+ (R07618, EC 1.8.1.4). Catalysed by dihydrolipoyl dehydrogenase: AWQ21_05505.
  L-Methionine => S-Adenosyl-L-methionine. Orthophosphate + Diphosphate + S-Adenosyl-L-methionine <=> ATP + L-Methionine + H2O (R00177, EC 2.5.1.6). Catalysed by S-adenosylmethionine synthetase: AWQ21_07615.
  Nicotinate => Nicotinate D-ribonucleotide. Nicotinate D-ribonucleotide + Diphosphate + ADP + Orthophosphate <=> Nicotinate + 5-Phospho-alpha-D-ribose 1-diphosphate + ATP + H2O + H+ (R01724, EC 6.3.4.21). Catalysed by nicotinate phosphoribosyltransferase: AWQ21_02735.
  3-(4-Hydroxyphenyl)pyruvate => Homogentisate. 3-(4-Hydroxyphenyl)pyruvate + Oxygen <=> Homogentisate + CO2 (R02521, EC 1.13.11.27). Catalysed by 4-hydroxyphenylpyruvate dioxygenase: AWQ21_13730.
  L-Cysteine => [Enzyme]-S-sulfanylcysteine. [Enzyme]-cysteine + L-Cysteine <=> [Enzyme]-S-sulfanylcysteine + L-Alanine (R07460, EC 2.8.1.7). Catalysed by cysteine desulfurase: AWQ21_03950, AWQ21_05020.
  Octanoic acid => [Lipoyl-carrier protein E2]-N6-octanoyl-L-lysine. ATP + Octanoic acid + Lipoyl-carrier protein E2 <=> [Lipoyl-carrier protein E2]-N6-octanoyl-L-lysine + AMP + Diphosphate (R12429, EC 6.3.1.20). Catalysed by lipoate---protein ligase: AWQ21_09880.
  THF-polyglutamate <=> THF-polyglutamate. ATP + THF-polyglutamate(n) + L-Glutamate <=> ADP + Orthophosphate + THF-polyglutamate(n+1) (R04241, EC 6.3.2.17). Catalysed by dihydrofolate synthase / folylpolyglutamate synthase: AWQ21_02100.

Other genes on the map:
  AWQ21_01570: 2-amino-4-hydroxy-6-hydroxymethyldihydropteridine diphosphokinase [K00950; EC 2.7.6.3]
  AWQ21_11670: 2-amino-4-hydroxy-6-hydroxymethyldihydropteridine diphosphokinase [K00950; EC 2.7.6.3]

Modules complete in this genome:
  Tocopherol/tocotorienol biosynthesis, homogentisate + phytyl/geranylgeranyl-PP => tocopherol/tocotorienol (M00112)
  Adenine ribonucleotide biosynthesis, IMP => ADP,ATP (M00049)
  Pyrimidine ribonucleotide biosynthesis, UMP => UDP/UTP,CDP/CTP (M00052)
  NAD biosynthesis, aspartate => quinolinate => NAD (M00115)
  Coenzyme A biosynthesis, pantothenate => CoA (M00120)
  Heme biosynthesis, plants and bacteria, glutamate => heme (M00121)
  Lipoic acid biosynthesis, plants and bacteria, octanoyl-ACP => dihydrolipoyl-E2/H (M00881)
  Molybdenum cofactor biosynthesis, GTP => molybdenum cofactor (M00880)
  Biotin biosynthesis, BioU pathway, pimeloyl-ACP/CoA => biotin (M00950)
